One subsystem of EMBL GEMs Prevotella buccae ATCC 33574, a genome-scale metabolic model of Prevotella buccae ATCC 33574: 4 reactions and 5 genes.
The model file names no subsystems; reactions are grouped by the subsystem or pathway that their identifiers have in BiGG, VMH, KEGG or MetaCyc, so a group may be only a fragment of its pathway.

1. Agmatine deaminase, EC 3.5.3.12
   Agmatine + H2O → H+ + Ammonium + N-Carbamoylputrescine  (cytosol)
   Genes: HMPREF6485_RS06885 [WP_004345602_1]

2. N-carbamoylputrescine amidohydrolase
   2 H+ + 2 H2O + N-Carbamoylputrescine → Bicarbonate + Ammonium + Putrescine  (cytosol)
   Genes: HMPREF6485_RS06880 [WP_004345601_1]

3. Nitrate reductase (Menaquinol-8) (periplasm), EC 1.7.99.4
   Menaquinol 8 [cytosol] + Nitrate [periplasm] → Menaquinone 8 [cytosol] + H2O [periplasm] + Nitrite [periplasm]

4. Nitric oxide reductase (rubredoxin)
   2 H+ + 2 Nitric oxide + 2 Rubredoxin reduced → H2O + Nitrous oxide + 2 Rubredoxin oxidized  (cytosol)
   Genes: (HMPREF6485_RS08735 [WP_004340983_1] and HMPREF6485_RS02945 [WP_004344578_1]) or (rd [WP_004341699_1] and HMPREF6485_RS02945 [WP_004344578_1])

Genes: HMPREF6485_RS06885, HMPREF6485_RS06880, HMPREF6485_RS08735, HMPREF6485_RS02945, rd

Subsystem: Nitrogen metabolism